dTDP-4-O-demethyl-beta-L-noviose biosynthesis in Acidaminococcus intestini
Subsystem of Generated by homology with MetaCyc database (JunGeng/Microbiota-D3), a genome-scale metabolic model of Acidaminococcus intestini. It holds 3 reactions and 4 genes.

1. glucose-1-phosphate thymidylyltransferase;dTDP-glucose pyrophosphorylase, EC 2.7.7.24
   alpha-D-glucopyranose 1-phosphate + H+ + dTTP -> dTDP-alpha-D-glucose + diphosphate  (system)
   Genes: rfbA

2. dTDP-glucose 4,6-dehydratase;dTDP-D-glucose 4,6-dehydratase;dTDP-glucose-4,6-dehydratase, EC 4.2.1.46
   dTDP-alpha-D-glucose -> dTDP-4-dehydro-6-deoxy-alpha-D-glucopyranose + H2O  (system)
   Genes: rfbB or WP_009015913.1

3. dTDP-4-dehydro-6-deoxy-alpha-D-glucose 3,5-epimerase;dTDP-4-dehydrorhamnose 3,5-epimerase;dTDP-4-keto-6-deoxyglucose 3,5-epimerase;dTDP-4-dehydro-6-deoxy-glucose-3,5-epimerase;dTDP-alpha-L-rhamnose synthase, EC 5.1.3.13
   dTDP-4-dehydro-6-deoxy-alpha-D-glucopyranose -> dTDP-4-dehydro-beta-L-rhamnose  (system)
   Genes: rfbC